queuosine biosynthesis in an organism or community that the file does not name
Subsystem of bin_013 (David-Lee86/min-com-choc), a genome-scale metabolic model of an organism or community that the file does not name. It holds 4 reactions and 3 genes.

1. queuine:NADP+ oxidoreductase
   preQ0 + 2 NADPH + 3 H+ -> preQ1 + 2 NADP+  (cytosol)

2. Q-insertase
   a guanine34 in tRNA + preQ1 -> a 7-aminomethyl-7-deazaguanosine34 in tRNA + guanine  (cytosol)
   Genes: bin_013_contig5_41176_42300_+

3. S-adenosylmethionine:tRNA ribosyltransferase-isomerase
   S-adenosyl-L-methionine + a 7-aminomethyl-7-deazaguanosine34 in tRNA -> an epoxyqueuosine34 in tRNA + adenine + L-methionine + H+  (cytosol)
   Genes: bin_013_contig5_40027_41097_+

4. RXN-12104
   an epoxyqueuosine34 in tRNA + a reduced two electron carrier -> a queuosine34 in tRNA + an oxidized electron carrier + H2O  (cytosol)
   Genes: bin_013_contig31_11493_12230_-

Genes: bin_013_contig31_11493_12230_-, bin_013_contig5_41176_42300_+, bin_013_contig5_40027_41097_+